One subsystem of 867076.0 (lanl/friendlyNets), a genome-scale metabolic model of Paenibacillus sp. IHB B 3084: 3 reactions.
The model file names no subsystems; reactions are grouped by the subsystem or pathway that their identifiers have in BiGG, VMH, KEGG or MetaCyc, so a group may be only a fragment of its pathway.

- H2O + GTP -> PPi + Formate + 2 H+ + (4R)-4-[(S)-(2-amino-4-oxo-3,4,7,8-tetrahydropteridin-6-yl)(hydroxy)methyl]-1,3,2-dioxaphospholan-2-olate 2-oxide in the cytosol. GTP cyclohydrolase IV (EC 3.5.4.39), no gene assigned.
- (4R)-4-[(S)-(2-amino-4-oxo-3,4,7,8-tetrahydropteridin-6-yl)(hydroxy)methyl]-1,3,2-dioxaphospholan-2-olate 2-oxide + H2O -> (1S,2R)-1-(2-amino-4-oxo-3,4,7,8-tetrahydropteridin-6-yl)-1,3-dihydroxypropan-2-yl phosphate + H+ in the cytosol. 7,8-dihydroneopterin 2',3'-cyclic phosphate 2'-phosphodiesterase, no gene assigned.
- H2O + (1S,2R)-1-(2-amino-4-oxo-3,4,7,8-tetrahydropteridin-6-yl)-1,3-dihydroxypropan-2-yl phosphate -> Phosphate + Dihydroneopterin in the cytosol. RXN-12358 (EC 3.6.1.-), no gene assigned.

Subsystem: 6-hydroxymethyl-dihydropterin diphosphate biosynthesis II (Methanocaldococcus)